Cardiolipin Biosynthesis CL(10:0/10:0/11:0/23:0) (SMP0175321, PW177013)

Organism: Homo sapiens
Category: Metabolic

Summary
Cardiolipin (CL) is an important component of the inner mitochondrial membrane where it constitutes about 20% of the total lipid composition. It is essential for the optimal function of numerous enzymes that are involved in mitochondrial energy metabolism (Wikipedia). Cardiolipin biosynthesis occurs mainly in the mitochondria, but there also exists an alternative synthesis route for CDP-diacylglycerol that takes place in the endoplasmic reticulum. This second route may supplement this pathway. All membrane-localized enzymes are coloured dark green in the image. First, dihydroxyacetone phosphate (or glycerone phosphate) from glycolysis is used by the cytosolic enzyme glycerol-3-phosphate dehydrogenase [NAD(+)] to synthesize sn-glycerol 3-phosphate. Second, the mitochondrial outer membrane enzyme glycerol-3-phosphate acyltransferase esterifies an acyl-group to the sn-1 position of sn-glycerol 3-phosphate to form 1-acyl-sn-glycerol 3-phosphate (lysophosphatidic acid or LPA). Third, the enzyme 1-acyl-sn-glycerol-3-phosphate acyltransferase converts LPA into phosphatidic acid (PA or 1,2-diacyl-sn-glycerol 3-phosphate) by esterifying an acyl-group to the sn-2 position of the glycerol backbone. PA is then transferred to the inner mitochondrial membrane to continue cardiolipin synthesis. Fourth, magnesium-dependent phosphatidate cytidylyltransferase catalyzes the conversion of PA into CDP-diacylglycerol. Fifth, CDP-diacylglycerol--glycerol-3-phosphate 3-phosphatidyltransferase synthesizes phosphatidylglycerophosphate (PGP). Sixth, phosphatidylglycerophosphatase and protein-tyrosine phosphatase dephosphorylates PGP to form phosphatidylglycerol (PG). Last, cardiolipin synthase catalyzes the synthesis of cardiolipin by transferring a phosphatidyl group from a second CDP-diacylglycerol to PG. It requires a divalent metal cation cofactor.

Proteins
Glycerol-3-phosphate dehydrogenase [NAD(+)], cytoplasmic (GPD1, P21695); 1-Acyl-sn-glycerol-3-phosphate acyltransferase epsilon (AGPAT5, Q9NUQ2); Phosphatidate cytidylyltransferase 2 (CDS2, O95674); CDP-diacylglycerol--glycerol-3-phosphate 3-phosphatidyltransferase, mitochondrial (PGS1, Q32NB8); Phosphatidylglycerophosphatase and protein-tyrosine phosphatase 1 (PTPMT1, Q8WUK0); Cardiolipin synthase (CRLS1, Q9UJA2); Glycerol-3-phosphate acyltransferase

Genes in the diagram
GPAM

Metabolites
CDP-DG(10:0/10:0); Coenzyme A; Cytidine monophosphate; Cytidine triphosphate; Decanoyl-CoA; Dihydroxyacetone phosphate; Glycerol 3-phosphate; Hydrogen Ion; LysoPA(10:0/0:0); NAD; NADH; PA(10:0/10:0); PG(16:0/16:0); PGP(10:0/10:0); Phosphate; Pyrophosphate; Water

Reactions among these elements
1. Dihydroxyacetone phosphate + NADH => Glycerol 3-phosphate + NAD; catalyst: Glycerol-3-phosphate dehydrogenase [NAD(+)], cytoplasmic (GPD1)
2. Decanoyl-CoA + Glycerol 3-phosphate => Coenzyme A + LysoPA(10:0/0:0); catalyst: Glycerol-3-phosphate acyltransferase (GPAM), glycerol-3-phosphate acyltransferase
3. LysoPA(10:0/0:0) + Decanoyl-CoA => Coenzyme A + PA(10:0/10:0); catalyst: 1-Acyl-sn-glycerol-3-phosphate acyltransferase epsilon

References
PMID 16678169, PMID 21173190, PMID 22409430, PMID 18238778, PMID 16460752, PMID 24549054, PMID 7772607, PMID 14702039, PMID 17974005